Glycerolipid metabolism in [Clostridium] sp. 26 22 (metagenomic species pangenome msp_0947)
Subsystem of Gut microbiome atlas model msp_0947, a genome-scale metabolic model of [Clostridium] sp. 26 22 (metagenomic species pangenome msp_0947). It holds 8 reactions.
The model file names no subsystems; reactions are grouped by the subsystem or pathway that their identifiers have in BiGG, VMH, KEGG or MetaCyc, so a group may be only a fragment of its pathway.

reaction | equation | compartment | EC | gene rule | PMID
Glycerol:NAD+ oxidoreductase | NADH + H+ + D-Glyceraldehyde → NAD + Glycerol | cytosol | 1.1.1.1, 1.1.1.2, 1.1.1.21, 1.1.1.72 | - | -
Glycerol:NADP+ oxidoreductase | NADPH + H+ + D-Glyceraldehyde → NADP + Glycerol | cytosol | 1.1.1.1, 1.1.1.2, 1.1.1.21, 1.1.1.72 | - | -
Glycerol-ester acylhydrolase | H2O + Glyceride → Carboxylic acid + H+ + Glycerol | cytosol | 3.1.1.23, 3.1.1.79 | - | -
acyl-CoA:sn-glycerol-3-phosphate 1-O-acyltransferase | Glycerol-3-phosphate + Acyl-CoA → CoA + 1-Acyl-sn-glycerol 3-phosphate | cytosol | 2.3.1.15 | - | -
1-acylglycerol-3-phosphate O-acyltransferase | 1-Acyl-sn-glycerol 3-phosphate + Acyl-CoA → CoA + 1,2-diacyl-sn-glycerol 3-phosphate | cytosol | 2.3.1.51 | - | -
ATP:1,2-diacylglycerol 3-phosphotransferase | ATP + 1,2-Diacyl-sn-glycerol → ADP + 1,2-diacyl-sn-glycerol 3-phosphate | cytosol | 2.7.1.107 | - | -
UDPglucose:1,2-diacylglycerol 3-D-glucosyltransferase | UDP-glucose + 1,2-Diacyl-sn-glycerol ⇌ UDP + Glcbeta1->3acyl2Gro | cytosol | 2.4.1.157 | - | -
Diglucosyl diacylglycerol synthase | UDP-glucose + Glcbeta1->3acyl2Gro ⇌ UDP + Diglucosyl-diacylglycerol | cytosol | 2.4.1.- | - | -